The Consensus Genome-Scale Metabolic Model of Yeast (hongzhonglu/digital_cell_course): Thiamine metabolism
Organism: Saccharomyces cerevisiae S288C
10 reactions and 6 genes.

- 2 H2O + TDP → H+ + 2 phosphate + thiamine in the extracellular. thiamin diphosphatase (EC 3.1.3.2), encoded by PHO3 [YBR092C]. MetaNetX ID curated (PR #220)
- H2O + TMP → phosphate + thiamine in the extracellular. thiamin phosphatase (EC 3.1.3.2), encoded by PHO3 [YBR092C].
- 5'-phosphoribosyl-5-aminoimidazole → 4-amino-5-hydroxymethyl-2-methylpyrimidine + glycolaldehyde + H+ + phosphate in the cytoplasm. 4-amino-5-hydroxymethyl-2-methylpyrimidine synthetase, encoded by THI5 [YFL058W]. model.S(601,2491) curated (PR #222)
- 4-amino-5-hydroxymethyl-2-methylpyrimidine + ATP → 4-amino-2-methyl-5-phosphomethylpyrimidine + ADP + H+ in the cytoplasm. hydroxymethylpyrimidine kinase (ATP) (EC 2.7.1.49, 2.7.4.7), encoded by THI20 [YOL055C] or THI21 [YPL258C] or THI22 [YPR121W].
- 4-amino-2-methyl-5-phosphomethylpyrimidine + ATP → 4-amino-2-methyl-5-diphosphomethylpyrimidine + ADP in the cytoplasm. phosphomethylpyrimidine kinase (EC 2.7.1.49, 2.7.4.7), encoded by THI20 [YOL055C] or THI21 [YPL258C] or THI22 [YPR121W]. PMID 10383756.
- 4-amino-2-methyl-5-diphosphomethylpyrimidine + 4-methyl-5-(2-phosphonooxyethyl)thiazole + H+ → diphosphate + TMP in the cytoplasm. thiamine-phosphate diphosphorylase (EC 2.5.1.3, 2.7.1.50), encoded by THI6 [YPL214C].
- ATP + TMP → ADP + TDP in the cytoplasm. thiamine-phosphate kinase, no gene assigned.
- H2O + thiamine → 4-amino-5-hydroxymethyl-2-methylpyrimidine + 5-(2-hydroxyethyl)-4-methylthiazole + H+ in the cytoplasm. thiaminase, no gene assigned.
- H+ + L-cysteine + L-glycine + O-acetyl-L-homoserine + ribose-5-phosphate → 4-methyl-5-(2-phosphonooxyethyl)thiazole + acetate + ammonium + CO2 + gamma-aminobutyrate + 3 H2O + pyruvate in the cytoplasm. thiazole phosphate synthesis (ribose 5-phosphate), no gene assigned.
- D-xylulose 5-phosphate + H+ + L-cysteine + L-glycine + O-acetyl-L-homoserine → 4-methyl-5-(2-phosphonooxyethyl)thiazole + acetate + ammonium + CO2 + gamma-aminobutyrate + 3 H2O + pyruvate in the cytoplasm. thiazole phosphate synthesis (xylulose 5-phosphate), no gene assigned.

Genes: THI20, THI21, THI22, PHO3, THI6, THI5